Oscillatoria-nigro-viridis (paromita98/RECONSTRUCTION-OF-GENOME-SCALE-METABOLIC-MODEL): salicin biosynthesis
Organism: an organism or community that the file does not name
8 reactions and 5 genes.

1. 4-hydroxybenzaldehyde:NAD+ oxidoreductase, EC 1.2.1.28
   H2O + NAD + p-Hydroxybenzaldehyde <=> 2 H+ + NADH + 4-Hydroxybenzoate  (cytosol)
   Genes: NC_019729_1_3263747_3262245

2. Benzaldehyde:NAD+ oxidoreductase, EC 1.2.1.29
   H2O + NAD + Benzaldehyde <=> 2 H+ + NADH + Benzoate  (cytosol)
   Genes: NC_019729_1_3263756_3262269

3. Phenylethylalcohol:NAD+ oxidoreductase, EC 1.1.1.1
   NAD + 2-phenylethanol <=> H+ + NADH + alpha-Tolualdehyde  (cytosol)
   Genes: NC_019729_1_6436876_6439458

4. 4-Hydroxyphenylethanol:NAD+ oxidoreductase, EC 1.1.1.1
   NAD + Tyrosol <=> H+ + NADH + 4-Hydroxyphenylacetaldehyde  (cytosol)
   Genes: NC_019729_1_6436876_6439458

5. p-Methylbenzaldehyde:NADP+ oxidoreductase, EC 1.2.1.7
   H2O + NADP + p-Tolualdehyde <=> 2 H+ + NADPH + Toluate  (cytosol)
   Genes: NC_019729_1_153372_151996 or NC_019729_1_6496463_6495195

6. rxn03934, EC 1.2.1.7
   H2O + NADP + o-Tolualdehyde <=> 2 H+ + NADPH + o-Toluate  (cytosol)
   Genes: NC_019729_1_153372_151996 or NC_019729_1_6496463_6495195

7. rxn03935, EC 1.2.1.7
   H2O + NADP + m-Tolualdehyde <=> 2 H+ + NADPH + m-toluate  (cytosol)
   Genes: NC_019729_1_153372_151996 or NC_019729_1_6496463_6495195

8. 3-hydroxybenzaldehyde:NAD+ oxidoreductase, EC 1.2.1.28
   H2O + NAD + 3-Hydroxybenzaldehyde <=> 2 H+ + NADH + 3-Hydroxybenzoate  (cytosol)
   Genes: NC_019729_1_3263747_3262245